# Biosynthesis of nucleotide sugars - Leptothrix cholodnii
KEGG pathway lch01250
Organism: Leptothrix cholodnii (Prokaryotes > Bacteria > Betaproteobacteria > Leptothrix)
The steps and any description are KEGG's general ones. This genome's genes are matched to them by orthology.
Class: Pathway map

UDP-MurNAc biosynthesis, Fru-6P => UDP-MurNAc (module M00995, complete in this genome):
1) D-Fructose 6-phosphate => D-Glucosamine 6-phosphate. L-Glutamine + D-Fructose 6-phosphate <=> L-Glutamate + D-Glucosamine 6-phosphate (R00768, EC 2.6.1.16). Catalysed by glutamine---fructose-6-phosphate transaminase (isomerizing): Lcho_0095.
2) D-Glucosamine 6-phosphate => alpha-D-Glucosamine 1-phosphate. alpha-D-Glucosamine 1-phosphate <=> D-Glucosamine 6-phosphate (R02060, EC 5.4.2.10). Catalysed by phosphoglucosamine mutase: Lcho_2815.
3) alpha-D-Glucosamine 1-phosphate => N-Acetyl-alpha-D-glucosamine 1-phosphate. Acetyl-CoA + alpha-D-Glucosamine 1-phosphate <=> CoA + N-Acetyl-alpha-D-glucosamine 1-phosphate (R05332, EC 2.3.1.157). Catalysed by bifunctional UDP-N-acetylglucosamine pyrophosphorylase / glucosamine-1-phosphate N-acetyltransferase: Lcho_0098.
4) N-Acetyl-alpha-D-glucosamine 1-phosphate => UDP-N-acetyl-alpha-D-glucosamine. UTP + N-Acetyl-alpha-D-glucosamine 1-phosphate <=> Diphosphate + UDP-N-acetyl-alpha-D-glucosamine (R00416, EC 2.7.7.23). Catalysed by bifunctional UDP-N-acetylglucosamine pyrophosphorylase / glucosamine-1-phosphate N-acetyltransferase: Lcho_0098.
5) UDP-N-acetyl-alpha-D-glucosamine => UDP-N-acetyl-3-(1-carboxyvinyl)-D-glucosamine. Phosphoenolpyruvate + UDP-N-acetyl-alpha-D-glucosamine <=> UDP-N-acetyl-3-(1-carboxyvinyl)-D-glucosamine + Orthophosphate (R00660, EC 2.5.1.7). Catalysed by UDP-N-acetylglucosamine 1-carboxyvinyltransferase: Lcho_1585.
6) UDP-N-acetyl-3-(1-carboxyvinyl)-D-glucosamine => UDP-N-acetylmuramate. UDP-N-acetylmuramate + NAD+ <=> UDP-N-acetyl-3-(1-carboxyvinyl)-D-glucosamine + NADH + H+ (R03191, EC 1.3.1.98). Catalysed by UDP-N-acetylmuramate dehydrogenase: Lcho_1243. Alternatively: UDP-N-acetylmuramate + NADP+ <=> UDP-N-acetyl-3-(1-carboxyvinyl)-D-glucosamine + NADPH + H+ (R03192, EC 1.3.1.98). Catalysed by UDP-N-acetylmuramate dehydrogenase: Lcho_1243.

CMP-KDO biosynthesis, ribulose-5P => CMP-KDO (module M00063, complete in this genome):
1) D-Ribulose 5-phosphate => D-Arabinose 5-phosphate. D-Arabinose 5-phosphate <=> D-Ribulose 5-phosphate (R01530, EC 5.3.1.13). Catalysed by arabinose-5-phosphate isomerase: Lcho_0182.
2) D-Arabinose 5-phosphate => 3-Deoxy-D-manno-octulosonate 8-phosphate. 3-Deoxy-D-manno-octulosonate 8-phosphate + Orthophosphate <=> Phosphoenolpyruvate + D-Arabinose 5-phosphate + H2O (R03254, EC 2.5.1.55). Catalysed by 2-dehydro-3-deoxyphosphooctonate aldolase (KDO 8-P synthase): Lcho_1175.
3) 3-Deoxy-D-manno-octulosonate 8-phosphate => 3-Deoxy-D-manno-octulosonate. 3-Deoxy-D-manno-octulosonate 8-phosphate + H2O <=> 3-Deoxy-D-manno-octulosonate + Orthophosphate (R03350, EC 3.1.3.45). Catalysed by 3-deoxy-D-manno-octulosonate 8-phosphate phosphatase (KDO 8-P phosphatase): Lcho_0183.
4) 3-Deoxy-D-manno-octulosonate => CMP-3-deoxy-D-manno-octulosonate. CTP + 3-Deoxy-D-manno-octulosonate <=> Diphosphate + CMP-3-deoxy-D-manno-octulosonate (R03351, EC 2.7.7.38). Catalysed by 3-deoxy-manno-octulosonate cytidylyltransferase (CMP-KDO synthetase): Lcho_2557.

dTDP-L-Rha biosynthesis, Glc-1P => dTDP-L-Rha (module M00793, complete in this genome):
1) D-Glucose 1-phosphate => dTDP-glucose. dTTP + D-Glucose 1-phosphate <=> Diphosphate + dTDP-glucose (R02328, EC 2.7.7.24). Catalysed by glucose-1-phosphate thymidylyltransferase: Lcho_0621.
2) dTDP-glucose => dTDP-4-oxo-6-deoxy-D-glucose. dTDP-glucose <=> dTDP-4-oxo-6-deoxy-D-glucose + H2O (R06513, EC 4.2.1.46). Catalysed by dTDP-glucose 4,6-dehydratase: Lcho_0619.
3) dTDP-4-oxo-6-deoxy-D-glucose <=> dTDP-4-dehydro-beta-L-rhamnose (R06514, EC 5.1.3.13). Catalysed by dTDP-4-dehydrorhamnose 3,5-epimerase: Lcho_0622.
4) dTDP-4-dehydro-beta-L-rhamnose => dTDP-L-rhamnose. dTDP-L-rhamnose + NADP+ <=> dTDP-4-dehydro-beta-L-rhamnose + NADPH + H+ (R02777, EC 1.1.1.133). Catalysed by dTDP-4-dehydrorhamnose reductase: Lcho_0620.

UDP-GalNAcA biosynthesis, UDP-GlcNAc => UDP-GalNAcA (module M01036, complete in this genome):
1) UDP-N-acetyl-alpha-D-glucosamine => UDP-N-acetyl-2-amino-2-deoxy-D-glucuronate. UDP-N-acetyl-alpha-D-glucosamine + 2 NAD+ + H2O <=> UDP-N-acetyl-2-amino-2-deoxy-D-glucuronate + 2 NADH + 2 H+ (R00421, EC 1.1.1.136). Catalysed by UDP-N-acetyl-D-glucosamine/UDP-N-acetyl-D-galactosamine dehydrogenase: Lcho_3069.
2) UDP-N-acetyl-2-amino-2-deoxy-D-glucuronate <=> UDP-N-acetyl-D-galactosaminuronic acid (R08706, EC 5.1.3.45). Catalysed by UDP-N-acetylglucosamine/UDP-N-acetyl-alpha-D-glucosaminouronate 4-epimerase: Lcho_3068.
3) From the substrate of step 1: UDP-N-acetyl-alpha-D-glucosamine <=> UDP-N-acetyl-D-galactosamine (R00418, EC 5.1.3.7). Catalysed by UDP-N-acetylglucosamine/UDP-N-acetyl-alpha-D-glucosaminouronate 4-epimerase: Lcho_3068.
4) UDP-N-acetyl-D-galactosamine => UDP-N-acetyl-D-galactosaminuronic acid. UDP-N-acetyl-D-galactosamine + 2 NAD+ + H2O <=> UDP-N-acetyl-D-galactosaminuronic acid + 2 NADH + 2 H+ (R06894, EC 1.1.1.-). Catalysed by UDP-N-acetyl-D-glucosamine/UDP-N-acetyl-D-galactosamine dehydrogenase: Lcho_3069.

UDP-MurNAc biosynthesis, anhMurNAc => UDP-MurNAc (module M00996, complete in this genome):
1) 1,6-Anhydro-N-acetyl-beta-muramate => N-Acetylmuramic acid 6-phosphate. ATP + 1,6-Anhydro-N-acetyl-beta-muramate + H2O <=> ADP + N-Acetylmuramic acid 6-phosphate (R12755, EC 2.7.1.170). Catalysed by anhydro-N-acetylmuramic acid kinase: Lcho_3447.
2) N-Acetylmuramic acid 6-phosphate => N-Acetylmuramate. N-Acetylmuramic acid 6-phosphate + H2O <=> N-Acetylmuramate + Orthophosphate (R11785, EC 3.1.3.105). Catalysed by N-acetyl-D-muramate 6-phosphate phosphatase: Lcho_0956.
3) N-Acetylmuramate => N-Acetylmuramic acid alpha-1-phosphate. N-Acetylmuramate + ATP <=> N-Acetylmuramic acid alpha-1-phosphate + ADP (R11024, EC 2.7.1.221). Catalysed by N-acetylmuramate 1-kinase: Lcho_3910.
4) N-Acetylmuramic acid alpha-1-phosphate => UDP-N-acetylmuramate. N-Acetylmuramic acid alpha-1-phosphate + UTP <=> UDP-N-acetylmuramate + Diphosphate (R11025, EC 2.7.7.99). Catalysed by N-acetyl-alpha-D-muramate 1-phosphate uridylyltransferase: Lcho_0218.

UDP-Glc biosynthesis, Glc => UDP-Glc (module M00549, complete in this genome):
1) alpha-D-Glucose => alpha-D-Glucose 6-phosphate. ATP + alpha-D-Glucose <=> ADP + alpha-D-Glucose 6-phosphate (R01786, EC 2.7.1.2). Catalysed by glucokinase: Lcho_1691, Lcho_3330.
2) alpha-D-Glucose 6-phosphate => D-Glucose 1-phosphate. D-Glucose 1-phosphate <=> alpha-D-Glucose 6-phosphate (R00959, EC 5.4.2.2). Catalysed by phosphoglucomutase: Lcho_1888.
3) D-Glucose 1-phosphate => UDP-glucose. UTP + D-Glucose 1-phosphate <=> Diphosphate + UDP-glucose (R00289, EC 2.7.7.9). Catalysed by UTP--glucose-1-phosphate uridylyltransferase: Lcho_3626.

GDP-Man biosynthesis, Fru-6P => GDP-Man (module M01000, complete in this genome):
1) D-Fructose 6-phosphate <=> D-Mannose 6-phosphate. D-Mannose 6-phosphate <=> D-Fructose 6-phosphate (R00772, EC 5.3.1.8). Catalysed by mannose-1-phosphate guanylyltransferase / mannose-6-phosphate isomerase: Lcho_0623, Lcho_2348.
2) D-Mannose 6-phosphate <=> D-Mannose 1-phosphate (R01818, EC 5.4.2.8). Catalysed by phosphomannomutase: Lcho_2443.
3) D-Mannose 1-phosphate => GDP-mannose. GTP + D-Mannose 1-phosphate <=> Diphosphate + GDP-mannose (R00885, EC 2.7.7.13). Catalysed by mannose-1-phosphate guanylyltransferase / mannose-6-phosphate isomerase: Lcho_0623, Lcho_2348.

UDP-Gal biosynthesis, Gal => UDP-Gal (module M00554, complete in this genome):
1) alpha-D-Galactose => alpha-D-Galactose 1-phosphate. ATP + alpha-D-Galactose <=> ADP + alpha-D-Galactose 1-phosphate (R01092, EC 2.7.1.6). Catalysed by galactokinase: Lcho_3249.
2) alpha-D-Galactose 1-phosphate => UDP-alpha-D-galactose. UDP-glucose + alpha-D-Galactose 1-phosphate <=> D-Glucose 1-phosphate + UDP-alpha-D-galactose (R00955, EC 2.7.7.12). Catalysed by UDPglucose--hexose-1-phosphate uridylyltransferase: Lcho_3248.

GDP-L-Fuc biosynthesis, GDP-Man => GDP-L-Fuc (module M01016, complete in this genome):
1) GDP-mannose => GDP-4-dehydro-6-deoxy-D-mannose. GDP-mannose <=> GDP-4-dehydro-6-deoxy-D-mannose + H2O (R00888, EC 4.2.1.47). Catalysed by GDPmannose 4,6-dehydratase: Lcho_0627, Lcho_2349.
2) GDP-4-dehydro-6-deoxy-D-mannose => GDP-L-fucose. GDP-L-fucose + NADP+ <=> GDP-4-dehydro-6-deoxy-D-mannose + NADPH + H+ (R05692, EC 1.1.1.271). Catalysed by GDP-L-fucose synthase: Lcho_0624, Lcho_2350.

UDP-GlcA/GalA biosynthesis, UDP-Glc => UDP-GlcA => UDP-GalA (module M00999, complete in this genome):
1) UDP-glucose => UDP-glucuronate. UDP-glucose + H2O + 2 NAD+ <=> UDP-glucuronate + 2 NADH + 2 H+ (R00286, EC 1.1.1.22). Catalysed by UDPglucose 6-dehydrogenase: Lcho_2323.
2) UDP-glucuronate <=> UDP-D-galacturonate (R01385, EC 5.1.3.6). Catalysed by UDP-glucuronate 4-epimerase: Lcho_2294, Lcho_3079.

UDP-ManNAcA biosynthesis, UDP-GlcNAc => UDP-ManNAcA (module M01014, complete in this genome):
1) UDP-N-acetyl-alpha-D-glucosamine <=> UDP-N-acetyl-D-mannosamine (R00420, EC 5.1.3.14). Catalysed by UDP-N-acetylglucosamine 2-epimerase (non-hydrolysing): Lcho_0642, Lcho_1385.
2) UDP-N-acetyl-D-mannosamine => UDP-N-acetyl-D-mannosaminouronate. UDP-N-acetyl-D-mannosamine + 2 NAD+ + H2O <=> UDP-N-acetyl-D-mannosaminouronate + 2 NADH + 2 H+ (R03317, EC 1.1.1.336). Catalysed by UDP-N-acetyl-D-mannosaminuronic acid dehydrogenase: Lcho_0641.

UDP-ManNAc3NAcA biosynthesis, UDP-GlcNAc => UDP-ManNAc3NAcA (module M01035, partly present):
1) UDP-N-acetyl-alpha-D-glucosamine => UDP-N-acetyl-2-amino-2-deoxy-D-glucuronate. Reaction R00421 (Lcho_3069), as in step 1 of module M01036.
2) UDP-N-acetyl-2-amino-2-deoxy-D-glucuronate => UDP-2-acetamido-2-deoxy-alpha-D-ribo-hex-3-uluronate. UDP-N-acetyl-2-amino-2-deoxy-D-glucuronate + NAD+ <=> UDP-2-acetamido-2-deoxy-alpha-D-ribo-hex-3-uluronate + NADH + H+ (R10140, EC 1.1.1.335). Catalysed by UDP-N-acetyl-2-amino-2-deoxyglucuronate dehydrogenase: Lcho_0289.
3) UDP-2-acetamido-2-deoxy-alpha-D-ribo-hex-3-uluronate => UDP-2-acetamido-3-amino-2,3-dideoxy-alpha-D-glucuronate. UDP-2-acetamido-2-deoxy-alpha-D-ribo-hex-3-uluronate + L-Glutamate <=> UDP-2-acetamido-3-amino-2,3-dideoxy-alpha-D-glucuronate + 2-Oxoglutarate (R10141, EC 2.6.1.98). Catalysed by UDP-2-acetamido-2-deoxy-ribo-hexuluronate aminotransferase: Lcho_0293.
4) UDP-2-acetamido-3-amino-2,3-dideoxy-alpha-D-glucuronate => UDP-2,3-diacetamido-2,3-dideoxy-alpha-D-glucuronate. Acetyl-CoA + UDP-2-acetamido-3-amino-2,3-dideoxy-alpha-D-glucuronate <=> CoA + UDP-2,3-diacetamido-2,3-dideoxy-alpha-D-glucuronate (R10100, EC 2.3.1.201). Catalysed by UDP-2-acetamido-3-amino-2,3-dideoxy-glucuronate N-acetyltransferase: Lcho_0290.
5) UDP-2,3-diacetamido-2,3-dideoxy-alpha-D-glucuronate => UDP-2,3-diacetamido-2,3-dideoxy-alpha-D-mannuronate. Reaction R09600. No gene is listed for this step.

GDP-DDmanHep biosynthesis, sedoheptulose-7P => GDP-DDmanHep (module M01028, partly present):
1) Sedoheptulose 7-phosphate <=> D-glycero-alpha-D-manno-Heptose 7-phosphate (R09769, EC 5.3.1.28). Catalysed by D-sedoheptulose 7-phosphate isomerase: Lcho_1638.
2) D-glycero-alpha-D-manno-Heptose 7-phosphate => D-glycero-alpha-D-manno-Heptose 1,7-bisphosphate. Reaction R09770. No gene is listed for this step.
3) D-glycero-alpha-D-manno-Heptose 1,7-bisphosphate => D-glycero-alpha-D-manno-Heptose 1-phosphate. D-glycero-alpha-D-manno-Heptose 1,7-bisphosphate + H2O <=> D-glycero-alpha-D-manno-Heptose 1-phosphate + Orthophosphate (R09771, EC 3.1.3.83). Catalysed by D-glycero-D-manno-heptose 1,7-bisphosphate phosphatase: Lcho_0214.
4) D-glycero-alpha-D-manno-Heptose 1-phosphate => GDP-D-glycero-alpha-D-manno-heptose. Reaction R09772. No gene is listed for this step.

Further reactions:
  Sedoheptulose 7-phosphate <=> D-glycero-beta-D-manno-Heptose 7-phosphate (R05645, EC 5.3.1.28). Catalysed by D-sedoheptulose 7-phosphate isomerase: Lcho_1638.
  D-glycero-beta-D-manno-Heptose 1,7-bisphosphate => D-glycero-beta-D-manno-Heptose 1-phosphate. D-glycero-beta-D-manno-Heptose 1,7-bisphosphate + H2O <=> D-glycero-beta-D-manno-Heptose 1-phosphate + Orthophosphate (R05647, EC 3.1.3.82). Catalysed by D-glycero-D-manno-heptose 1,7-bisphosphate phosphatase: Lcho_0214.
  CDP-4-dehydro-6-deoxy-D-glucose => CDP-4-dehydro-3,6-dideoxy-D-glucose. CDP-4-dehydro-3,6-dideoxy-D-glucose + NAD+ + H2O <=> CDP-4-dehydro-6-deoxy-D-glucose + NADH + H+ (R03391, EC 1.17.1.1). Catalysed by CDP-4-dehydro-6-deoxyglucose reductase, E3: Lcho_0668, Lcho_4353.
  CDP-4-dehydro-6-deoxy-D-glucose => CDP-4-dehydro-3,6-dideoxy-D-glucose. CDP-4-dehydro-3,6-dideoxy-D-glucose + NADP+ + H2O <=> CDP-4-dehydro-6-deoxy-D-glucose + NADPH + H+ (R03392, EC 1.17.1.1). Catalysed by CDP-4-dehydro-6-deoxyglucose reductase, E3: Lcho_0668, Lcho_4353.
  dTDP-4-oxo-6-deoxy-D-glucose => dTDP-4-amino-4,6-dideoxy-D-galactose. dTDP-4-amino-4,6-dideoxy-D-galactose + 2-Oxoglutarate <=> dTDP-4-oxo-6-deoxy-D-glucose + L-Glutamate (R04438, EC 2.6.1.59). Catalysed by dTDP-4-amino-4,6-dideoxygalactose transaminase: Lcho_0638.
  dTDP-4-amino-4,6-dideoxy-D-glucose => dTDP-4-acetamido-4,6-dideoxy-D-glucose. Acetyl-CoA + dTDP-4-amino-4,6-dideoxy-D-glucose <=> CoA + dTDP-4-acetamido-4,6-dideoxy-D-glucose (R10174, EC 2.3.1.209). Catalysed by dTDP-4-amino-4,6-dideoxy-D-glucose acyltransferase: Lcho_0639.
  UDP-glucose <=> UDP-alpha-D-galactose (R00291, EC 5.1.3.2). Catalysed by UDP-glucose 4-epimerase: Lcho_3247, Lcho_4008.
  D-Glucose 1-phosphate => ADP-glucose. ATP + D-Glucose 1-phosphate <=> Diphosphate + ADP-glucose (R00948, EC 2.7.7.27). Catalysed by glucose-1-phosphate adenylyltransferase: Lcho_1889.
  alpha-D-Glucose 6-phosphate <=> D-Fructose 6-phosphate (R13199, EC 5.3.1.9). Catalysed by glucose-6-phosphate isomerase: Lcho_3385.
  N-Acetyl-D-glucosamine => N-Acetyl-alpha-D-glucosamine 1-phosphate. N-Acetyl-D-glucosamine + ATP <=> N-Acetyl-alpha-D-glucosamine 1-phosphate + ADP (R08968, EC 2.7.1.162, 2.7.1.-). Catalysed by N-acetylmuramate 1-kinase: Lcho_3910.
  D-Fructose => D-Fructose 6-phosphate. ATP + D-Fructose <=> ADP + D-Fructose 6-phosphate (R00760, EC 2.7.1.4). Catalysed by fructokinase: Lcho_2220.

Modules complete in this genome:
  CMP-KDO biosynthesis, ribulose-5P => CMP-KDO (M00063)
  UDP-Glc biosynthesis, Glc => UDP-Glc (M00549)
  UDP-Gal biosynthesis, Gal => UDP-Gal (M00554)
  dTDP-L-Rha biosynthesis, Glc-1P => dTDP-L-Rha (M00793)
  UDP-GlcNAc biosynthesis, prokaryotes, Fru-6P => UDP-GlcNAc (M00909)
  UDP-MurNAc biosynthesis, Fru-6P => UDP-MurNAc (M00995)
  GDP-L-Fuc biosynthesis, GDP-Man => GDP-L-Fuc (M01016)
  UDP-GalNAcA biosynthesis, UDP-GlcNAc => UDP-GalNAcA (M01036)
  UDP-GlcA/GalA biosynthesis, UDP-Glc => UDP-GlcA => UDP-GalA (M00999)
  UDP-ManNAcA biosynthesis, UDP-GlcNAc => UDP-ManNAcA (M01014)
  UDP-MurNAc biosynthesis, anhMurNAc => UDP-MurNAc (M00996)
  GDP-Man biosynthesis, Fru-6P => GDP-Man (M01000)
